Benzoxazinoid biosynthesis in Streptococcus pneumoniae (strain ST556)
Subsystem of Path2Models BMID000000142263, a genome-scale metabolic model of Streptococcus pneumoniae (strain ST556). It holds 1 reaction and 1 gene.
The model assigns no subsystems; reactions are grouped by the KEGG pathway of their KEGG reaction, so a group may be only a fragment of its pathway. Arrows are two-way because the pipeline did not curate directions.

1. (1S,2R)-1-C-(indol-3-yl)glycerol 3-phosphate D-glyceraldehyde-3-phosphate-lyase, EC 4.1.2.8, 4.2.1.20
   indole + D-glyceraldehyde 3-phosphate ⇌ (1S,2R)-1-C-(indol-3-yl)glycerol 3-phosphate(2-)  (intracellular)
   Genes: MYY_1713
   KEGG R02340